Pathway: Starch and sucrose metabolism - Rickettsia prowazekii GvV257
KEGG pathway rpg00500
Organism: Rickettsia prowazekii GvV257 (Prokaryotes > Bacteria > Alphaproteobacteria > Rickettsia)
Genes are placed on KEGG's reference pathway by orthology. The organism may not use every step.
Class: Metabolism > Carbohydrate metabolism

Reactions:
* Cellobiose => D-Glucose. Cellobiose + H2O <=> 2 D-Glucose (R00306, EC 3.2.1.21). Catalysed by beta-glucosidase: MA5_00465.
* Cellodextrin => Cellobiose + D-Glucose. Cellodextrin + (n-2) H2O <=> (n-2) D-Glucose + Cellobiose (R02887, EC 3.2.1.21). Catalysed by beta-glucosidase: MA5_00465.
* beta-D-Glucoside => D-Glucose. beta-D-Glucoside + H2O <=> D-Glucose + ROH (R03527, EC 3.2.1.21). Catalysed by beta-glucosidase: MA5_00465.
